A KEGG organism pathway
Organism: Carboxydocella thermautotrophica (Prokaryotes > Bacteria > Clostridia > Carboxydocella)
Derived from the reference map by orthology, which does not show that the pathway is active here.
Only part of this genome's gene assignments is listed here. (part 3 of 5)

Reaction sequence 41 (genes listed for only part of it):
(5) Adenosyl cobinamide phosphate <=> Adenosine-GDP-cobinamide. Adenosyl cobinamide phosphate + GTP <=> Adenosine-GDP-cobinamide + Diphosphate (R05222, EC 2.7.7.62). Catalysed by adenosylcobinamide kinase / adenosylcobinamide-phosphate guanylyltransferase: CFE_1377.
(6) New starting compound: Dimethylbenzimidazole <=> N1-(5-Phospho-alpha-D-ribosyl)-5,6-dimethylbenzimidazole. Nicotinate D-ribonucleotide + Dimethylbenzimidazole <=> Nicotinate + N1-(5-Phospho-alpha-D-ribosyl)-5,6-dimethylbenzimidazole + H+ (R04148, EC 2.4.2.21). Catalysed by nicotinate-nucleotide--dimethylbenzimidazole phosphoribosyltransferase: CFE_1388.
(7) N1-(5-Phospho-alpha-D-ribosyl)-5,6-dimethylbenzimidazole <=> alpha-Ribazole. Reaction R04594.
(8) Adenosine-GDP-cobinamide + alpha-Ribazole <=> Cobamide coenzyme. Cobamide coenzyme + GMP <=> Adenosine-GDP-cobinamide + alpha-Ribazole (R05223, EC 2.7.8.26). Catalysed by adenosylcobinamide-GDP ribazoletransferase: CFE_1380.

Reaction sequence 42 (genes listed for only part of it):
(1) L-Glutamyl-tRNA(Glu) <=> (S)-4-Amino-5-oxopentanoate. Reaction R04109 (CFE_1689), as in step 1 of reaction sequence 7.
(2) (S)-4-Amino-5-oxopentanoate <=> 5-Aminolevulinate. Reaction R02272 (CFE_1684), as in step 2 of reaction sequence 7.
(3) 5-Aminolevulinate <=> Porphobilinogen. Reaction R00036 (CFE_1686), as in step 3 of reaction sequence 7.
(4) Porphobilinogen <=> Hydroxymethylbilane. Reaction R00084 (CFE_1688), as in step 4 of reaction sequence 7.
(5) Hydroxymethylbilane <=> Uroporphyrinogen III. Reaction R03165 (CFE_1687), as in step 5 of reaction sequence 7.
(6) Uroporphyrinogen III <=> Coproporphyrinogen III. Reaction R03197 (CFE_0138), as in step 7 of reaction sequence 38.
(7) Coproporphyrinogen III <=> Coproporphyrin III. Coproporphyrinogen III + 3 Oxygen <=> Coproporphyrin III + 3 Hydrogen peroxide (R04178, EC 1.3.3.15). Catalysed by protoporphyrinogen/coproporphyrinogen III oxidase: CFE_0140.
(8) Coproporphyrin III <=> Fe-coproporphyrin III. Fe-coproporphyrin III + 2 H+ <=> Coproporphyrin III + Fe2+ (R11329, EC 4.99.1.9). Catalysed by protoporphyrin/coproporphyrin ferrochelatase: CFE_0139.
(9) Fe-coproporphyrin III <=> Heme. Reaction R11522.

Reaction sequence 43 (genes listed for only part of it):
(1) L-Aspartate <=> 4-Phospho-L-aspartate. Reaction R00480 (CFE_1240), as in step 1 of reaction sequence 6.
(2) 4-Phospho-L-aspartate <=> L-Aspartate 4-semialdehyde. Reaction R02291 (CFE_1526), as in step 2 of reaction sequence 6.
(3) L-Aspartate 4-semialdehyde <=> L-Homoserine. Reaction R01773 (CFE_1238), as in step 3 of reaction sequence 11. Alternatively: Reaction R01775 (CFE_1238), as in step 3 of reaction sequence 11.
(4) L-Homoserine <=> O-Succinyl-L-homoserine. Succinyl-CoA + L-Homoserine <=> CoA + O-Succinyl-L-homoserine (R01777, EC 2.3.1.46). Catalysed by homoserine O-acetyltransferase/O-succinyltransferase: CFE_1408.
(5) O-Succinyl-L-homoserine <=> L-Cystathionine. O-Succinyl-L-homoserine + L-Cysteine <=> L-Cystathionine + Succinate (R03260, EC 2.5.1.48). Catalysed by cystathionine gamma-synthase: CFE_0258.
(6) From the product of step 3: L-Homoserine <=> O-Phospho-L-homoserine. Reaction R01771 (CFE_1239), as in step 4 of reaction sequence 11.
(7) O-Phospho-L-homoserine <=> L-Cystathionine. Reaction R13363.
(8) L-Cystathionine <=> L-Homocysteine. Reaction R01286.
(9) L-Homocysteine <=> L-Methionine. Reaction R00946 or R04405.

Reaction sequence 44 (genes listed for only part of it):
(1) Uroporphyrinogen III <=> Precorrin 2. Reaction R03194 (CFE_1687), as in step 6 of reaction sequence 7.
(2) Precorrin 2 <=> Precorrin 3A. S-Adenosyl-L-methionine + Precorrin 2 <=> S-Adenosyl-L-homocysteine + Precorrin 3A + H+ (R03948, EC 2.1.1.130). Catalysed by precorrin-2/cobalt-factor-2 C20-methyltransferase: CFE_1394.
(3) Precorrin 3A <=> Precorrin 3B. Reaction R05217.
(4) Precorrin 3B <=> Precorrin 4. S-Adenosyl-L-methionine + Precorrin 3B <=> S-Adenosyl-L-homocysteine + Precorrin 4 (R05180, EC 2.1.1.131). Catalysed by precorrin-3B C17-methyltransferase / cobalt-factor III methyltransferase: CFE_1397.
(5) Precorrin 4 <=> Precorrin 5. S-Adenosyl-L-methionine + Precorrin 4 <=> S-Adenosyl-L-homocysteine + Precorrin 5 (R05181, EC 2.1.1.133). Catalysed by precorrin-4/cobalt-precorrin-4 C11-methyltransferase: CFE_1395.
(6) Precorrin 5 <=> Precorrin 6X. Reaction R05219.
(7) Precorrin 6X <=> Precorrin 6Y. Reaction R05150.
(8) Precorrin 6Y <=> Precorrin 8X. 2 S-Adenosyl-L-methionine + Precorrin 6Y <=> 2 S-Adenosyl-L-homocysteine + Precorrin 8X + CO2 (R05149, EC 2.1.1.132). Catalysed by precorrin-6B C5,15-methyltransferase / cobalt-precorrin-6B C5,C15-methyltransferase: CFE_1393.
(9) Precorrin 8X <=> Hydrogenobyrinate (R05177, EC 5.4.99.61). Catalysed by precorrin-8X/cobalt-precorrin-8 methylmutase: CFE_1400.
(10) Hydrogenobyrinate <=> Hydrogenobyrinate a,c diamide. Hydrogenobyrinate + 2 L-Glutamine + 2 ATP + 2 H2O <=> Hydrogenobyrinate a,c diamide + 2 Orthophosphate + 2 L-Glutamate + 2 ADP (R05224, EC 6.3.5.9). Catalysed by cobyrinic acid a,c-diamide synthase: CFE_1401.
(11) Hydrogenobyrinate a,c diamide <=> Cob(II)yrinate a,c diamide. Reaction R05227.

Reaction sequence 45 (genes listed for only part of it):
(1) GTP <=> Formamidopyrimidine nucleoside triphosphate. Reaction R00428 (CFE_1354), as in step 1 of reaction sequence 36.
(2) Formamidopyrimidine nucleoside triphosphate <=> 2,5-Diaminopyrimidine nucleoside triphosphate. Reaction R05046 (CFE_1354), as in step 2 of reaction sequence 36.
(3) 2,5-Diaminopyrimidine nucleoside triphosphate <=> 2,5-Diamino-6-(5'-triphosphoryl-3',4'-trihydroxy-2'-oxopentyl)-amino-4-oxopyrimidine. Reaction R05048 (CFE_1354), as in step 3 of reaction sequence 36.
(4) 2,5-Diamino-6-(5'-triphosphoryl-3',4'-trihydroxy-2'-oxopentyl)-amino-4-oxopyrimidine <=> 7,8-Dihydroneopterin 3'-triphosphate. Reaction R04639 (CFE_1354), as in step 4 of reaction sequence 36.
(5) 7,8-Dihydroneopterin 3'-triphosphate <=> 6-Carboxy-5,6,7,8-tetrahydropterin. 7,8-Dihydroneopterin 3'-triphosphate + H2O <=> 6-Carboxy-5,6,7,8-tetrahydropterin + Acetaldehyde + Triphosphate (R09959, EC 4.1.2.50). Catalysed by 6-pyruvoyltetrahydropterin/6-carboxytetrahydropterin synthase: CFE_1351.
(6) 6-Carboxy-5,6,7,8-tetrahydropterin <=> 7-Carboxy-7-carbaguanine. 6-Carboxy-5,6,7,8-tetrahydropterin <=> 7-Carboxy-7-carbaguanine + Ammonia (R10002, EC 4.3.99.3). Catalysed by 7-carboxy-7-deazaguanine synthase: CFE_1353.
(7) 7-Carboxy-7-carbaguanine <=> 7-Cyano-7-carbaguanine. 2 ATP + Ammonia + 7-Carboxy-7-carbaguanine <=> 2 AMP + 2 Diphosphate + 7-Cyano-7-carbaguanine (R09978, EC 6.3.4.20). Catalysed by 7-cyano-7-deazaguanine synthase: CFE_1166.
(8) 7-Cyano-7-carbaguanine <=> 7-Aminomethyl-7-carbaguanine. Reaction R07605.

Reaction sequence 46:
(1) L-Glutamine <=> Carbamoyl phosphate. 2 ATP + L-Glutamine + HCO3- + H2O <=> 2 ADP + Orthophosphate + L-Glutamate + Carbamoyl phosphate (R00575, EC 6.3.5.5). Catalysed by carbamoyl-phosphate synthase large subunit: CFE_1088, CFE_2607; carbamoyl-phosphate synthase small subunit: CFE_1087, CFE_2608.
(2) Carbamoyl phosphate <=> N-Carbamoyl-L-aspartate. Carbamoyl phosphate + L-Aspartate <=> Orthophosphate + N-Carbamoyl-L-aspartate (R01397, EC 2.1.3.2). Catalysed by aspartate carbamoyltransferase catalytic subunit: CFE_1085.
(3) N-Carbamoyl-L-aspartate <=> (S)-Dihydroorotate. (S)-Dihydroorotate + H2O <=> N-Carbamoyl-L-aspartate (R01993, EC 3.5.2.3). Catalysed by dihydroorotase: CFE_1086.
(4) (S)-Dihydroorotate <=> Orotate. (S)-Dihydroorotate + NAD+ <=> Orotate + H+ + NADH (R01869, EC 1.3.1.14). Catalysed by dihydroorotate dehydrogenase electron transfer subunit: CFE_1089; dihydroorotate dehydrogenase (NAD+) catalytic subunit: CFE_1090.
(5) Orotate + 5-Phospho-alpha-D-ribose 1-diphosphate <=> Orotidine 5'-phosphate. Orotidine 5'-phosphate + Diphosphate <=> Orotate + 5-Phospho-alpha-D-ribose 1-diphosphate (R01870, EC 2.4.2.10). Catalysed by orotate phosphoribosyltransferase: CFE_1092.
(6) Orotidine 5'-phosphate <=> UMP. Orotidine 5'-phosphate <=> UMP + CO2 (R00965, EC 4.1.1.23). Catalysed by orotidine-5'-phosphate decarboxylase: CFE_1091.

Reaction sequence 47 (genes listed for only part of it):
(1) UDP <=> dUDP. Reaction R02018.
(2) dUDP <=> dUTP. ATP + dUDP <=> ADP + dUTP (R02331, EC 2.7.4.6). Catalysed by nucleoside-diphosphate kinase: CFE_0086.
(3) dUTP <=> dUMP. dUTP + H2O <=> dUMP + Diphosphate (R02100, EC 3.6.1.23). Catalysed by dUTP diphosphatase: CFE_1531.
(4) dUMP <=> dTMP. 5,10-Methylenetetrahydrofolate + dUMP + NADPH + H+ <=> Tetrahydrofolate + dTMP + NADP+ (R06613, EC 2.1.1.148). Catalysed by thymidylate synthase (FAD): CFE_2690.
(5) dTMP <=> dTDP. ATP + dTMP <=> ADP + dTDP (R02094, EC 2.7.4.9). Catalysed by dTMP kinase: CFE_0015.
(6) dTDP <=> dTTP. ATP + dTDP <=> ADP + dTTP (R02093, EC 2.7.4.6). Catalysed by nucleoside-diphosphate kinase: CFE_0086.

Reaction sequence 48 (genes listed for only part of it):
(1) ADP <=> dADP. Reaction R02017.
(2) dADP <=> dATP. ATP + dADP <=> ADP + dATP (R01137, EC 2.7.4.6). Catalysed by nucleoside-diphosphate kinase: CFE_0086.
(3) New starting compound: GDP <=> dGDP. Reaction R02019.
(4) dGDP <=> dGTP. ATP + dGDP <=> ADP + dGTP (R01857, EC 2.7.4.6). Catalysed by nucleoside-diphosphate kinase: CFE_0086.
(5) New starting compound: CDP <=> dCDP. Reaction R02024.
(6) dCDP <=> dCTP. ATP + dCDP <=> ADP + dCTP (R02326, EC 2.7.4.6). Catalysed by nucleoside-diphosphate kinase: CFE_0086.
(7) New starting compound: UDP <=> dUDP. Reaction R02018.
(8) dUDP <=> dUTP. Reaction R02331 (CFE_0086), as in step 2 of reaction sequence 47.

Reaction sequence 49 (genes listed for only part of it):
(1) L-Valine <=> 3-Methyl-2-oxobutanoic acid. Reaction R01214 (CFE_0718), as in step 5 of reaction sequence 2.
(2) 3-Methyl-2-oxobutanoic acid <=> 2-Dehydropantoate. 5,10-Methylenetetrahydrofolate + 3-Methyl-2-oxobutanoic acid + H2O <=> Tetrahydrofolate + 2-Dehydropantoate (R01226, EC 2.1.2.11). Catalysed by 3-methyl-2-oxobutanoate hydroxymethyltransferase: CFE_0094.
(3) 2-Dehydropantoate <=> (R)-Pantoate. Reaction R02472.
(4) New starting compound: L-Aspartate <=> beta-Alanine. L-Aspartate <=> beta-Alanine + CO2 (R00489, EC 4.1.1.11). Catalysed by aspartate 1-decarboxylase: CFE_0096.
(5) (R)-Pantoate + beta-Alanine <=> Pantothenate. ATP + (R)-Pantoate + beta-Alanine <=> AMP + Diphosphate + Pantothenate (R02473, EC 6.3.2.1). Catalysed by pantoate--beta-alanine ligase: CFE_0095.

Reaction sequence 50 (genes listed for only part of it):
(1) AMP <=> IMP. Reaction R00181.
(2) IMP <=> Inosine. IMP + H2O <=> Inosine + Orthophosphate (R01126, EC 3.1.3.5). Catalysed by 5'/3'-nucleotidase: CFE_1357.
(3) From the substrate of step 1: AMP <=> Adenosine. AMP + H2O <=> Adenosine + Orthophosphate (R00183, EC 3.1.3.5). Catalysed by 5'/3'-nucleotidase: CFE_1357.
(4) Adenosine <=> Inosine. Adenosine + H2O <=> Inosine + Ammonia (R01560, EC 3.5.4.4). Catalysed by purine-nucleoside/S-methyl-5'-thioadenosine phosphorylase / adenosine deaminase: CFE_1818.
(5) Inosine <=> Hypoxanthine. Inosine + Orthophosphate <=> Hypoxanthine + alpha-D-Ribose 1-phosphate (R01863, EC 2.4.2.1). Catalysed by purine-nucleoside phosphorylase: CFE_0878; purine-nucleoside/S-methyl-5'-thioadenosine phosphorylase / adenosine deaminase: CFE_1818.
(6) Hypoxanthine <=> Xanthine. Reaction R01768 or R01769.
(7) Xanthine <=> Urate. Reaction R02103 or R02107.

Reaction sequence 51:
(1) Chorismate <=> Prephenate (R01715, EC 5.4.99.5). Catalysed by chorismate mutase: CFE_1257; chorismate mutase: CFE_1237.
(2) Prephenate <=> Phenylpyruvate. Prephenate <=> Phenylpyruvate + H2O + CO2 (R01373, EC 4.2.1.51). Catalysed by prephenate dehydratase: CFE_1256.
(3) Phenylpyruvate <=> L-Phenylalanine. L-Phenylalanine + 2-Oxoglutarate <=> Phenylpyruvate + L-Glutamate (R00694, EC 2.6.1.1, 2.6.1.9). Catalysed by aspartate aminotransferase: CFE_2127; histidinol-phosphate aminotransferase: CFE_1207.

Reaction sequence 52:
(1) Chorismate <=> Prephenate. Reaction R01715 (CFE_1257, CFE_1237), as in step 1 of reaction sequence 51.
(2) Prephenate <=> 3-(4-Hydroxyphenyl)pyruvate. Prephenate + NAD+ <=> 3-(4-Hydroxyphenyl)pyruvate + CO2 + NADH + H+ (R01728, EC 1.3.1.12). Catalysed by prephenate dehydrogenase: CFE_1209.
(3) 3-(4-Hydroxyphenyl)pyruvate <=> L-Tyrosine. L-Tyrosine + 2-Oxoglutarate <=> 3-(4-Hydroxyphenyl)pyruvate + L-Glutamate (R00734, EC 2.6.1.1, 2.6.1.9). Catalysed by aspartate aminotransferase: CFE_2127; histidinol-phosphate aminotransferase: CFE_1207.

Reaction sequence 53 (genes listed for only part of it):
(1) Pyruvate <=> (R)-2-Methylmalate. Reaction R07399.
(2) (R)-2-Methylmalate <=> 2-Methylmaleate. (R)-2-Methylmalate <=> 2-Methylmaleate + H2O (R03896, EC 4.2.1.35). Catalysed by 3-isopropylmalate/(R)-2-methylmalate dehydratase large subunit: CFE_0725; 3-isopropylmalate/(R)-2-methylmalate dehydratase small subunit: CFE_0726.
(3) 2-Methylmaleate <=> D-erythro-3-Methylmalate. 2-Methylmaleate + H2O <=> D-erythro-3-Methylmalate (R03898, EC 4.2.1.35). Catalysed by 3-isopropylmalate/(R)-2-methylmalate dehydratase large subunit: CFE_0725; 3-isopropylmalate/(R)-2-methylmalate dehydratase small subunit: CFE_0726.
(4) D-erythro-3-Methylmalate <=> 2-Oxobutanoate. 2-Oxobutanoate + CO2 + NADH + H+ <=> D-erythro-3-Methylmalate + NAD+ (R00994, EC 1.1.1.85). Catalysed by 3-isopropylmalate dehydrogenase: CFE_0727.

Reaction sequence 54 (genes listed for only part of it):
(1) Chorismate <=> 3-[(1-Carboxyvinyl)oxy]benzoate. Chorismate <=> 3-[(1-Carboxyvinyl)oxy]benzoate + H2O (R10666, EC 4.2.1.151). Catalysed by chorismate dehydratase: CFE_1272.
(2) 3-[(1-Carboxyvinyl)oxy]benzoate <=> 6-Amino-6-deoxyfutalosine. S-Adenosyl-L-methionine + 3-[(1-Carboxyvinyl)oxy]benzoate + H2O <=> 6-Amino-6-deoxyfutalosine + L-Methionine + HCO3- (R10667, EC 2.5.1.120). Catalysed by aminodeoxyfutalosine synthase: CFE_1271.
(3) 6-Amino-6-deoxyfutalosine <=> Dehypoxanthine futalosine. Reaction R10668.
(4) Dehypoxanthine futalosine <=> Cyclic dehypoxanthine futalosine. Dehypoxanthine futalosine + S-Adenosyl-L-methionine <=> Cyclic dehypoxanthine futalosine + 5'-Deoxyadenosine + L-Methionine (R08588, EC 1.21.98.1). Catalysed by cyclic dehypoxanthinyl futalosine synthase: CFE_1273.
(5) Cyclic dehypoxanthine futalosine <=> 1,4-Dihydroxy-6-naphthoate. Reaction R08589.

Reaction sequence 55 (genes listed for only part of it):
(1) Glycine + NAD+ <=> ADP-5-ethyl-4-methylthiazole-2-carboxylate. Reaction R12026.
(2) ADP-5-ethyl-4-methylthiazole-2-carboxylate <=> 2-(2-Carboxy-4-methylthiazol-5-yl)ethyl phosphate. Reaction R10711.
(3) New starting compound: Aminoimidazole ribotide <=> 4-Amino-2-methyl-5-(phosphooxymethyl)pyrimidine. Aminoimidazole ribotide + S-Adenosyl-L-methionine <=> 4-Amino-2-methyl-5-(phosphooxymethyl)pyrimidine + 5'-Deoxyadenosine + L-Methionine + Formate + CO (R03472, EC 4.1.99.17). Catalysed by phosphomethylpyrimidine synthase: CFE_1390.
(4) 4-Amino-2-methyl-5-(phosphooxymethyl)pyrimidine <=> 4-Amino-5-hydroxymethyl-2-methylpyrimidine diphosphate. Reaction R04509.
(5) 4-Amino-5-hydroxymethyl-2-methylpyrimidine diphosphate + 2-(2-Carboxy-4-methylthiazol-5-yl)ethyl phosphate <=> Thiamin monophosphate. 4-Amino-5-hydroxymethyl-2-methylpyrimidine diphosphate + 2-(2-Carboxy-4-methylthiazol-5-yl)ethyl phosphate <=> Thiamin monophosphate + Diphosphate + CO2 (R10712, EC 2.5.1.3). Catalysed by thiamine-phosphate pyrophosphorylase: CFE_0904.
(6) Thiamin monophosphate <=> Thiamin diphosphate. ATP + Thiamin monophosphate <=> ADP + Thiamin diphosphate (R00617, EC 2.7.4.16). Catalysed by thiamine-monophosphate kinase: CFE_2260.

Reaction sequence 56 (genes listed for only part of it):
(1) 3-Phospho-D-glycerate <=> 3-Phosphonooxypyruvate. 3-Phospho-D-glycerate + NAD+ <=> 3-Phosphonooxypyruvate + NADH + H+ (R01513, EC 1.1.1.95). Catalysed by D-3-phosphoglycerate dehydrogenase / 2-oxoglutarate reductase: CFE_2186.
(2) 3-Phosphonooxypyruvate <=> O-Phospho-L-serine. Reaction R04173.
(3) O-Phospho-L-serine <=> L-Serine. O-Phospho-L-serine + H2O <=> L-Serine + Orthophosphate (R00582, EC 3.1.3.3). Catalysed by phosphoserine phosphatase: CFE_2185.

Reaction sequence 57 (genes listed for only part of it):
(1) L-Arginine <=> Agmatine. Reaction R00566.
(2) Agmatine <=> Putrescine. Agmatine + H2O <=> Putrescine + Urea (R01157, EC 3.5.3.11). Catalysed by agmatinase: CFE_0708.
(3) New starting compound: S-Adenosyl-L-methionine <=> S-Adenosylmethioninamine. S-Adenosyl-L-methionine + H+ <=> S-Adenosylmethioninamine + CO2 (R00178, EC 4.1.1.50). Catalysed by S-adenosylmethionine decarboxylase: CFE_1264.
(4) S-Adenosylmethioninamine + Putrescine <=> Spermidine. Reaction R01920.

Reaction sequence 58 (genes listed for only part of it):
(1) Propanoyl-CoA <=> (S)-Methylmalonyl-CoA. Reaction R01859.
(2) (S)-Methylmalonyl-CoA <=> (R)-Methylmalonyl-CoA. (R)-Methylmalonyl-CoA <=> (S)-Methylmalonyl-CoA (R02765, EC 5.1.99.1). Catalysed by methylmalonyl-CoA/ethylmalonyl-CoA epimerase: CFE_0662.
(3) (R)-Methylmalonyl-CoA <=> Succinyl-CoA (R00833, EC 5.4.99.2). Catalysed by methylmalonyl-CoA mutase, N-terminal domain: CFE_0660; methylmalonyl-CoA mutase, C-terminal domain: CFE_0661.

Reaction sequence 59 (genes listed for only part of it):
(1) Nitrate <=> Nitrite. Nitrite + H2O + 2 Oxidized ferredoxin <=> Nitrate + 2 Reduced ferredoxin (R00791, EC 1.7.7.2). Catalysed by ferredoxin-nitrate reductase: CFE_0588. Alternatively: Nitrite + Acceptor + H2O <=> Nitrate + Reduced acceptor (R00798, EC 1.7.99.-). Catalysed by nitrate reductase (cytochrome): CFE_0599.
(2) Nitrite <=> Ammonia. Reaction R00790 or R00787 or R00789.

Reaction sequence 60 (genes listed for only part of it):
(1) Sulfate <=> Adenylyl sulfate. ATP + Sulfate <=> Diphosphate + Adenylyl sulfate (R00529, EC 2.7.7.4). Catalysed by sulfate adenylyltransferase: CFE_1038.
(2) Adenylyl sulfate <=> Sulfite. AMP + Sulfite + FAD <=> Adenylyl sulfate + FADH2 (R08553, EC 1.8.99.2). Catalysed by adenylylsulfate reductase, subunit A: CFE_1042; adenylylsulfate reductase, subunit B: CFE_1043.
(3) Sulfite <=> Protein-trisulfide. Reaction R00861.
(4) Protein-trisulfide <=> Hydrogen sulfide. Reaction R13227.

Reaction sequence 61 (genes listed for only part of it):
(1) GMP <=> Guanosine. GMP + H2O <=> Guanosine + Orthophosphate (R01227, EC 3.1.3.5). Catalysed by 5'/3'-nucleotidase: CFE_1357.
(2) Guanosine <=> Guanine. Guanosine + Orthophosphate <=> Guanine + alpha-D-Ribose 1-phosphate (R02147, EC 2.4.2.1). Catalysed by purine-nucleoside phosphorylase: CFE_0878; purine-nucleoside/S-methyl-5'-thioadenosine phosphorylase / adenosine deaminase: CFE_1818.
(3) Guanine <=> Xanthine. Reaction R01676.
(4) Xanthine <=> Urate. Reaction R02103 or R02107.

Further reactions:
  (S)-3-Hydroxyhexadecanoyl-CoA <=> 3-Oxopalmitoyl-CoA. (S)-3-Hydroxyhexadecanoyl-CoA + NAD+ <=> 3-Oxopalmitoyl-CoA + NADH + H+ (R04737, EC 1.1.1.35). Catalysed by 3-hydroxyacyl-CoA dehydrogenase: CFE_1049.
  3-Oxopalmitoyl-CoA <=> Tetradecanoyl-CoA + Acetyl-CoA. Tetradecanoyl-CoA + Acetyl-CoA <=> CoA + 3-Oxopalmitoyl-CoA (R03991, EC 2.3.1.16). Catalysed by acetyl-CoA acyltransferase: CFE_1050.
  (S)-3-Hydroxytetradecanoyl-CoA <=> 3-Oxotetradecanoyl-CoA. (S)-3-Hydroxytetradecanoyl-CoA + NAD+ <=> 3-Oxotetradecanoyl-CoA + NADH (R04739, EC 1.1.1.35). Catalysed by 3-hydroxyacyl-CoA dehydrogenase: CFE_1049.
  3-Oxotetradecanoyl-CoA <=> Lauroyl-CoA + Acetyl-CoA. Lauroyl-CoA + Acetyl-CoA <=> CoA + 3-Oxotetradecanoyl-CoA (R03858, EC 2.3.1.16). Catalysed by acetyl-CoA acyltransferase: CFE_1050.
  (S)-3-Hydroxydodecanoyl-CoA <=> 3-Oxododecanoyl-CoA. (S)-3-Hydroxydodecanoyl-CoA + NAD+ <=> 3-Oxododecanoyl-CoA + NADH + H+ (R04741, EC 1.1.1.35). Catalysed by 3-hydroxyacyl-CoA dehydrogenase: CFE_1049.
  3-Oxododecanoyl-CoA <=> Decanoyl-CoA + Acetyl-CoA. Decanoyl-CoA + Acetyl-CoA <=> CoA + 3-Oxododecanoyl-CoA (R04742, EC 2.3.1.16). Catalysed by acetyl-CoA acyltransferase: CFE_1050.
  (S)-Hydroxydecanoyl-CoA <=> 3-Oxodecanoyl-CoA. (S)-Hydroxydecanoyl-CoA + NAD+ <=> 3-Oxodecanoyl-CoA + NADH + H+ (R04743, EC 1.1.1.35). Catalysed by 3-hydroxyacyl-CoA dehydrogenase: CFE_1049.
  3-Oxodecanoyl-CoA <=> Octanoyl-CoA + Acetyl-CoA. Octanoyl-CoA + Acetyl-CoA <=> CoA + 3-Oxodecanoyl-CoA (R03778, EC 2.3.1.16). Catalysed by acetyl-CoA acyltransferase: CFE_1050.
  (S)-3-Hydroxyoctanoyl-CoA <=> 3-Oxooctanoyl-CoA. (S)-3-Hydroxyoctanoyl-CoA + NAD+ <=> 3-Oxooctanoyl-CoA + NADH + H+ (R04745, EC 1.1.1.35). Catalysed by 3-hydroxyacyl-CoA dehydrogenase: CFE_1049.
  3-Oxooctanoyl-CoA <=> Hexanoyl-CoA + Acetyl-CoA. Hexanoyl-CoA + Acetyl-CoA <=> CoA + 3-Oxooctanoyl-CoA (R04747, EC 2.3.1.16). Catalysed by acetyl-CoA acyltransferase: CFE_1050.
  Hexanoyl-CoA <=> trans-Hex-2-enoyl-CoA. Hexanoyl-CoA + FAD <=> trans-Hex-2-enoyl-CoA + FADH2 (R04751, EC 1.3.8.1). Catalysed by butyryl-CoA dehydrogenase: CFE_1422.
  (S)-Hydroxyhexanoyl-CoA <=> 3-Oxohexanoyl-CoA. (S)-Hydroxyhexanoyl-CoA + NAD+ <=> 3-Oxohexanoyl-CoA + NADH + H+ (R04748, EC 1.1.1.35). Catalysed by 3-hydroxyacyl-CoA dehydrogenase: CFE_1049.
  3-Oxohexanoyl-CoA <=> Butanoyl-CoA + Acetyl-CoA. Acetyl-CoA + Butanoyl-CoA <=> CoA + 3-Oxohexanoyl-CoA (R01177, EC 2.3.1.16, 2.3.1.9). Catalysed by acetyl-CoA C-acetyltransferase: CFE_1418; acetyl-CoA acyltransferase: CFE_1050.
  Butanoyl-CoA <=> Crotonoyl-CoA. Butanoyl-CoA + FAD <=> FADH2 + Crotonoyl-CoA (R01175, EC 1.3.8.1). Catalysed by butyryl-CoA dehydrogenase: CFE_1422.
  (S)-3-Hydroxybutanoyl-CoA <=> Acetoacetyl-CoA. (S)-3-Hydroxybutanoyl-CoA + NAD+ <=> Acetoacetyl-CoA + NADH + H+ (R01975, EC 1.1.1.35). Catalysed by 3-hydroxyacyl-CoA dehydrogenase: CFE_1049.
  Acetoacetyl-CoA <=> Acetyl-CoA. 2 Acetyl-CoA <=> CoA + Acetoacetyl-CoA (R00238, EC 2.3.1.16, 2.3.1.9). Catalysed by acetyl-CoA C-acetyltransferase: CFE_1418; acetyl-CoA acyltransferase: CFE_1050.
  2-Hydroxymuconate <=> gamma-Oxalocrotonate (R03966, EC 5.3.2.6). Catalysed by 4-oxalocrotonate tautomerase: CFE_2728.
  2-Hydroxy-5-methyl-cis,cis-muconate <=> 2-Oxo-5-methyl-cis-muconate (R05389, EC 5.3.2.6). Catalysed by 4-oxalocrotonate tautomerase: CFE_2728.
  3-Oxo-OPC8-CoA <=> OPC6-CoA. OPC6-CoA + Acetyl-CoA <=> CoA + 3-Oxo-OPC8-CoA (R07891, EC 2.3.1.16). Catalysed by acetyl-CoA acyltransferase: CFE_1050.
  3-Oxo-OPC6-CoA <=> OPC4-CoA. OPC4-CoA + Acetyl-CoA <=> CoA + 3-Oxo-OPC6-CoA (R07895, EC 2.3.1.16). Catalysed by acetyl-CoA acyltransferase: CFE_1050.
  3-Oxo-OPC4-CoA <=> (+)-7-Isojasmonic acid CoA. (+)-7-Isojasmonic acid CoA + Acetyl-CoA <=> CoA + 3-Oxo-OPC4-CoA (R07899, EC 2.3.1.16). Catalysed by acetyl-CoA acyltransferase: CFE_1050.
  Acetyl-CoA <=> Pyruvate. 2 Reduced ferredoxin + Acetyl-CoA + CO2 + 2 H+ <=> 2 Oxidized ferredoxin + Pyruvate + CoA (R01196, EC 1.2.7.11). Catalysed by 2-oxoglutarate/2-oxoacid ferredoxin oxidoreductase subunit alpha: CFE_0869, CFE_1346; 2-oxoglutarate/2-oxoacid ferredoxin oxidoreductase subunit beta: CFE_0870, CFE_1347.
  Pyruvate <=> Phosphoenolpyruvate. ATP + Pyruvate + Orthophosphate <=> AMP + Phosphoenolpyruvate + Diphosphate (R00206, EC 2.7.9.1). Catalysed by pyruvate, orthophosphate dikinase: CFE_0962.
  (2S)-Ethylmalonyl-CoA <=> (2R)-Ethylmalonyl-CoA (R09979, EC 5.1.99.1). Catalysed by methylmalonyl-CoA/ethylmalonyl-CoA epimerase: CFE_0662.
  2-Oxoglutarate <=> L-Glutamate. L-Glutamate + NADP+ + H2O <=> 2-Oxoglutarate + Ammonia + NADPH + H+ (R00248, EC 1.4.1.13). Catalysed by glutamate synthase (NADPH) large chain: CFE_0279.
  L-Glutamate <=> L-threo-3-Methylaspartate. L-threo-3-Methylaspartate <=> L-Glutamate (R00262, EC 5.4.99.1). Catalysed by methylaspartate mutase sigma subunit: CFE_0616; methylaspartate mutase epsilon subunit: CFE_0618.
  L-threo-3-Methylaspartate <=> Mesaconate. L-threo-3-Methylaspartate <=> Mesaconate + Ammonia (R03696, EC 4.3.1.2). Catalysed by methylaspartate ammonia-lyase: CFE_0619.
  5'-Methylthioadenosine <=> S-Methyl-5-thio-D-ribose 1-phosphate. 5'-Methylthioadenosine + Orthophosphate <=> Adenine + S-Methyl-5-thio-D-ribose 1-phosphate (R01402, EC 2.4.2.28). Catalysed by purine-nucleoside/S-methyl-5'-thioadenosine phosphorylase / adenosine deaminase: CFE_1818.
  S-Methyl-5-thio-D-ribose 1-phosphate <=> S-Methyl-5-thio-D-ribulose 1-phosphate (R04420, EC 5.3.1.23). Catalysed by methylthioribose-1-phosphate isomerase: CFE_1282.
  trans-Anhydromevalonate 5-phosphate <=> Isopentenyl phosphate. trans-Anhydromevalonate 5-phosphate <=> Isopentenyl phosphate + CO2 (R12895, EC 4.1.1.126). Catalysed by flavin prenyltransferase: CFE_1270.
  Glycine <=> L-Serine. 5,10-Methylenetetrahydrofolate + Glycine + H2O <=> Tetrahydrofolate + L-Serine (R00945, EC 2.1.2.1). Catalysed by glycine hydroxymethyltransferase: CFE_0338.
  D-Glycerate <=> 2-Phospho-D-glycerate. D-Glycerate + ATP <=> 2-Phospho-D-glycerate + ADP (R08572, EC 2.7.1.165). Catalysed by glycerate 2-kinase: CFE_1942.
  alpha-D-Glucose 6-phosphate <=> beta-D-Glucose 6-phosphate (R02739, EC 5.3.1.9). Catalysed by glucose-6-phosphate isomerase: CFE_1184.
  2-Phosphoglycolate <=> Glycolate. 2-Phosphoglycolate + H2O <=> Glycolate + Orthophosphate (R01334, EC 3.1.3.18). Catalysed by phosphoglycolate phosphatase: CFE_0972.
  Glycolate + Oxygen <=> Glyoxylate + Hydrogen peroxide (R00475, EC 1.1.3.15). Catalysed by glycolate dehydrogenase iron-sulfur subunit: CFE_0510.
  3-Hydroxyglutaryl-[acp] methyl ester <=> Enoylglutaryl-[acp] methyl ester. 3-Hydroxyglutaryl-[acp] methyl ester <=> Enoylglutaryl-[acp] methyl ester + H2O (R10117, EC 4.2.1.59). Catalysed by 3-hydroxyacyl-[acyl-carrier-protein] dehydratase: CFE_0409.
  3-Hydroxypimeloyl-[acp] methyl ester <=> Enoylpimeloyl-[acp] methyl ester. 3-Hydroxypimeloyl-[acp] methyl ester <=> Enoylpimeloyl-[acp] methyl ester + H2O (R10121, EC 4.2.1.59). Catalysed by 3-hydroxyacyl-[acyl-carrier-protein] dehydratase: CFE_0409.
  Uridine <=> alpha-D-Ribose 1-phosphate. Uridine + Orthophosphate <=> Uracil + alpha-D-Ribose 1-phosphate (R01876, EC 2.4.2.2). Catalysed by pyrimidine-nucleoside phosphorylase: CFE_0880.
  D-Ribulose 1-phosphate <=> Glycerone phosphate. D-Ribulose 1-phosphate <=> Glycerone phosphate + Glycolaldehyde (R12696, EC 4.1.2.17). Catalysed by L-fuculose-phosphate aldolase: CFE_1285.
  1-Deoxy-D-xylulose 5-phosphate + Iminoglycine + Thiocarboxy-[sulfur-carrier protein] <=> 2-[(2R,5Z)-2-Carboxy-4-methylthiazol-5(2H)-ylidene]ethyl phosphate. 1-Deoxy-D-xylulose 5-phosphate + Iminoglycine + Thiocarboxy-[sulfur-carrier protein] <=> 2-[(2R,5Z)-2-Carboxy-4-methylthiazol-5(2H)-ylidene]ethyl phosphate + Sulfur-carrier protein + 2 H2O (R10247, EC 2.8.1.10). Catalysed by thiazole synthase: CFE_0901.
  Demethylmenaquinol <=> Menaquinol. Demethylmenaquinol + S-Adenosyl-L-methionine <=> Menaquinol + S-Adenosyl-L-homocysteine (R09736, EC 2.1.1.163). Catalysed by demethylmenaquinone methyltransferase / 2-methoxy-6-polyprenyl-1,4-benzoquinol methylase: CFE_2600.
  4-Hydroxybenzoate + all-trans-Polyprenyl diphosphate <=> 4-Hydroxy-3-polyprenylbenzoate. all-trans-Polyprenyl diphosphate + 4-Hydroxybenzoate <=> 4-Hydroxy-3-polyprenylbenzoate + Diphosphate (R05000, EC 2.5.1.39). Catalysed by 4-hydroxybenzoate polyprenyltransferase: CFE_1269.
  4-Hydroxy-3-polyprenylbenzoate <=> 2-Polyprenylphenol. 2-Polyprenylphenol + CO2 <=> 4-Hydroxy-3-polyprenylbenzoate (R04985, EC 4.1.1.98). Catalysed by 4-hydroxy-3-polyprenylbenzoate decarboxylase: CFE_1268; flavin prenyltransferase: CFE_1270.
  2-Methoxy-6-all-trans-polyprenyl-1,4-benzoquinol <=> 5-Methoxy-2-methyl-3-(all-trans-polyprenyl)benzene-1,4-diol. S-Adenosyl-L-methionine + 2-Methoxy-6-all-trans-polyprenyl-1,4-benzoquinol <=> S-Adenosyl-L-homocysteine + 5-Methoxy-2-methyl-3-(all-trans-polyprenyl)benzene-1,4-diol (R09737, EC 2.1.1.201). Catalysed by demethylmenaquinone methyltransferase / 2-methoxy-6-polyprenyl-1,4-benzoquinol methylase: CFE_2600.
  N-Succinyl-2-L-amino-6-oxoheptanedioate <=> N-Succinyl-LL-2,6-diaminoheptanedioate. N-Succinyl-LL-2,6-diaminoheptanedioate + 2-Oxoglutarate <=> N-Succinyl-2-L-amino-6-oxoheptanedioate + L-Glutamate (R04475, EC 2.6.1.17). Catalysed by acetylornithine/N-succinyldiaminopimelate aminotransferase: CFE_2614.
  2-(1,2-Epoxy-1,2-dihydrophenyl)acetyl-CoA <=> 2-Oxepin-2(3H)-ylideneacetyl-CoA (R09837, EC 5.3.3.18). Catalysed by 2-(1,2-epoxy-1,2-dihydrophenyl)acetyl-CoA isomerase: CFE_2167.
  3-Oxo-5,6-dehydrosuberyl-CoA <=> 5-Carboxy-2-pentenoyl-CoA. 3-Oxo-5,6-dehydrosuberyl-CoA + CoA <=> 5-Carboxy-2-pentenoyl-CoA + Acetyl-CoA (R09839, EC 2.3.1.223). Catalysed by 2-(1,2-epoxy-1,2-dihydrophenyl)acetyl-CoA isomerase: CFE_2167.
  (3S)-3-Hydroxyadipyl-CoA <=> 3-Oxoadipyl-CoA. (3S)-3-Hydroxyadipyl-CoA + NAD+ <=> 3-Oxoadipyl-CoA + NADH + H+ (R06941, EC 1.1.1.157). Catalysed by 3-hydroxybutyryl-CoA dehydrogenase: CFE_1419.
  3-Oxoadipyl-CoA <=> Succinyl-CoA. Succinyl-CoA + Acetyl-CoA <=> CoA + 3-Oxoadipyl-CoA (R00829, EC 2.3.1.16). Catalysed by acetyl-CoA acyltransferase: CFE_1050.
  (Z)-But-2-ene-1,2,3-tricarboxylate <=> (2S,3R)-3-Hydroxybutane-1,2,3-tricarboxylate. (2S,3R)-3-Hydroxybutane-1,2,3-tricarboxylate <=> (Z)-But-2-ene-1,2,3-tricarboxylate + H2O (R04425, EC 4.2.1.99). Catalysed by aconitate hydratase A / 2-methylisocitrate dehydratase: CFE_0517.
  L-Leucine <=> 4-Methyl-2-oxopentanoate. L-Leucine + 2-Oxoglutarate <=> 4-Methyl-2-oxopentanoate + L-Glutamate (R01090, EC 2.6.1.42). Catalysed by branched-chain amino acid aminotransferase: CFE_0718.
  (S)-3-Hydroxy-3-methylglutaryl-CoA <=> Acetoacetate. (S)-3-Hydroxy-3-methylglutaryl-CoA <=> Acetyl-CoA + Acetoacetate (R01360, EC 4.1.3.4). Catalysed by hydroxymethylglutaryl-CoA lyase: CFE_1437.
  Oxaloacetate <=> L-Aspartate. L-Aspartate + 2-Oxoglutarate <=> Oxaloacetate + L-Glutamate (R00355, EC 2.6.1.1). Catalysed by aspartate aminotransferase: CFE_2127.
  CO2 <=> Formylmethanofuran. Formylmethanofuran + 2 Oxidized ferredoxin + H2O <=> Methanofuran + 2 Reduced ferredoxin + CO2 + 2 H+ (R03015, EC 1.2.7.12). Catalysed by formylmethanofuran dehydrogenase subunit E: CFE_1849.

Name of this pathway: Metabolic pathways - Carboxydocella thermautotrophica
KEGG pathway cthm01100
